One subsystem of AGORA2 Staphylococcus epidermidis NIH08001, a genome-scale metabolic model of Staphylococcus epidermidis NIH08001, version 2.01: 9 reactions and 19 genes.

reaction | equation | compartment | EC | gene rule | PMID
Aminobutyraldehyde Dehydrogenase | 4-Aminobutanal + H2O + NAD+ -> 4-Aminobutanoate + 2 H+ + NADH | cytosol | 1.2.1.-, 1.2.1.19, 1.2.1.3 | (EQW00_RS04705 or WP_002456688.1 or HMPREF1390_RS01425 or WP_002469543.1 or HMPREF1390_RS00955 or EQW00_RS04095) or (HMPREF1390_RS09665 or EQW00_RS07295) | -
4-Aminobutyraldehyde:nad[c]+ oxidoreductase | 4-Aminobutanal + H2O + NADP+ <-> 4-Aminobutanoate + 2 H+ + NADPH | cytosol | 1.2.1.3 | HMPREF1390_RS00955 or EQW00_RS04095 or WP_002469543.1 or WP_002456688.1 or HMPREF1390_RS01425 or EQW00_RS04705 | -
Aspartate 1-Decarboxylase | L-aspartate + H+ -> beta-alanine + CO2 | cytosol | 4.1.1.11, 4.1.1.15 | 1155135.3.1709.peg | -
B-alanine-pyruvate aminotransferase | beta-alanine + Pyruvate <-> L-alanine + 3-oxopropanoate | cytosol | 2.6.1.18 | dat | -
beta-Alanyl-N(pai)-methyl-L-histidine hydrolase | Anserine + H2O <-> 3-Methylhistidine + beta-alanine | cytosol | - | EQW00_RS06610 | -
N-(D-1-carboxyethyl)-beta-alanine:NAD+ oxidoreductase(beta-alanine-forming) | beta-Alanopine + H2O + NAD+ <-> beta-alanine + H+ + NADH + Pyruvate | cytosol | - | WP_032607729.1 or HMPREF1390_RS00110 or HMPREF1390_RS00155 or HMPREF1390_RS09870 | -
N-Acetyl-beta-alanine amidohydrolase | H2O + N-Acetyl-beta-alanine <-> Acetate + beta-alanine | cytosol | - | nagA or HMPREF1390_RS06860 | -
beta-Alanyl-CoA cmmonia-lyase | beta-Alanyl-CoA <-> H+ + Ammonium + acryloyl-CoA(4-) | cytosol | - | HMPREF1390_RS07705 or argH | -
Beta-Aminopropion Aldehyde:NAD+ Oxidoreductase | beta-Aminopropion aldehyde + H2O + NAD+ -> beta-alanine + 2 H+ + NADH | cytosol | - | WP_002469543.1 or HMPREF1390_RS00955 or EQW00_RS04095 or EQW00_RS04705 or HMPREF1390_RS01425 or WP_002456688.1 | -

Genes: EQW00_RS04705, WP_002456688.1, HMPREF1390_RS01425, WP_002469543.1, HMPREF1390_RS00955, EQW00_RS04095, HMPREF1390_RS09665, EQW00_RS07295, dat, 1155135.3.1709.peg, HMPREF1390_RS07705, argH, EQW00_RS06610, WP_032607729.1, HMPREF1390_RS00110, HMPREF1390_RS00155, HMPREF1390_RS09870, nagA, HMPREF1390_RS06860

Subsystem: Beta-alanine metabolism